Valine, leucine, and isoleucine metabolism in Faecalibacterium prausnitzii M21/2
Subsystem of Faecalibacterium prausnitzii M21/2 (cgj-tang/MAMBO_MCMC_run), a genome-scale metabolic model of Faecalibacterium prausnitzii M21/2. It holds 19 reactions and 17 genes.
The model file names no subsystems; reactions are grouped by the subsystem or pathway that their identifiers have in BiGG, VMH, KEGG or MetaCyc, so a group may be only a fragment of its pathway.

- 2 isobutyryl-CoA(4-) + O2 => 2 2-Methylprop-2-enoyl-CoA + 2 H2O in the cytosol. acyl-CoA dehydrogenase (Isobutiryl-CoA) (EC 1.3.8.1), encoded by g.1374.peg.1254 [g51] or g.1374.peg.2128 [g52].
- (R)-2,3-Dihydroxy-3-methylbutanoate => 3-methyl-2-oxobutanoate + H2O in the cytosol. dihydroxy-acid dehydratase (2,3-dihydroxy-3-methylbutanoate) (EC 4.2.1.9), encoded by 411485.10.peg.251 [g205] or 411485.10.peg.589 [g206].
- 3-Carboxy-3-hydroxy-4-methylpentanoate + CoA + H+ <=> 3-methyl-2-oxobutanoate + Acetyl-CoA + H2O in the cytosol. 3-methyl-2-oxobutanoate synthase (EC 2.3.3.13, 4.1.3.12), encoded by 411485.10.peg.89 [g12].
- 2-Oxoglutarate + L-valine <=> 3-methyl-2-oxobutanoate + L-glutamate(1-) in the cytosol. valine transaminase (EC 2.6.1.42), encoded by 411485.10.peg.1924 [g352].
- 2-Oxoglutarate + L-isoleucine <=> 3-methyl-2-oxopentanoate + L-glutamate(1-) in the cytosol. isoleucine transaminase (EC 2.6.1.42), encoded by 411485.10.peg.1924 [g352].
- 2-Oxoglutarate + L-leucine <=> 4-methyl-2-oxopentanoate + L-glutamate(1-) in the cytosol. leucine transaminase (EC 2.6.1.6), encoded by 411485.10.peg.1924 [g352].
- 3-Carboxy-2-hydroxy-4-methylpentanoate + NAD+ <=> 3-Carboxy-4-methyl-2-oxopentanoate + H+ + NADH in the cytosol. 3-isopropylmalate dehydrogenase (EC 1.1.1.85), encoded by 411485.10.peg.86 [g361].
- 3-Carboxy-4-methyl-2-oxopentanoate + H+ => 4-methyl-2-oxopentanoate + CO2 in the cytosol. 2-Oxo-4-methyl-3-carboxypentanoate decarboxylation (EC 1.1.1.85), encoded by g.1374.peg.2423 [g438].
- 3-Carboxy-2-hydroxy-4-methylpentanoate <=> 2-Isopropylmaleate + H2O in the cytosol. 3-isopropylmalate dehydratase (EC 4.2.1.33), encoded by 411485.10.peg.87 [g362] and 411485.10.peg.88 [g363].
- 2-Isopropylmaleate + H2O <=> 3-Carboxy-3-hydroxy-4-methylpentanoate in the cytosol. 2-isopropylmalate hydratase (EC 4.2.1.33), encoded by g.1374.peg.2169 [g364] or g.1374.peg.2093 [g365] or (g.1374.peg.2169 [g364] and g.1374.peg.2093 [g365]).
- (R)-2,3-Dihydroxy-3-methylbutanoate + NADP+ <=> (S)-2-Acetolactate + H+ + NADPH in the cytosol. ketol-acid reductoisomerase (2,3-dihydroxy-3-methylbutanoate) (EC 1.1.1.86), encoded by 411485.10.peg.252 [g366].
- (S)-2-Acetolactate <=> 2-Oxo-3-hydroxyisovalerate in the cytosol. (S)-2-Acetolactate isomerase (EC 5.4.99.3, 1.1.1.86), encoded by g.1374.peg.1090 [g2].
- (R)-2,3-Dihydroxy-3-methylbutanoate + NADP+ <=> 2-Oxo-3-hydroxyisovalerate + H+ + NADPH in the cytosol. ketol-acid reductoisomerase (2,3-dihydroxy-3-methylbutanoate) (EC 1.1.1.86), encoded by 411485.10.peg.252 [g366].
- L-threonine => 2-Oxobutanoate + Ammonium in the cytosol. L-threonine deaminase (EC 4.3.1.19), encoded by 411485.10.peg.258 [g541].
- 2-Oxobutanoate + Hydroxy ethyl Thiamin diphosphate <=> (S)-2-Aceto-2-hydroxybutanoate + Thiamine diphosphate in the cytosol. (S)-2-Aceto-2-hydroxybutanoate pyruvate-lyase (carboxylating) (EC 2.2.1.6), encoded by 411485.10.peg.253 [g45] and 411485.10.peg.254 [g46].
- (S)-2-Aceto-2-hydroxybutanoate <=> (R)-3-Hydroxy-3-methyl-2-oxopentanoate in the cytosol. (S)-2-Aceto-2-hydroxybutanoate isomerase (EC 1.1.1.86, 5.4.99.3), encoded by g.1374.peg.1090 [g2] or g.1374.peg.1090 [g2].
- (R)-2,3-Dihydroxy-3-methylpentanoate + NADP+ <=> (R)-3-Hydroxy-3-methyl-2-oxopentanoate + H+ + NADPH in the cytosol. (R)-2,3-Dihydroxy-3-methylpentanoate:NADP+ oxidoreductase (EC 1.1.1.86), encoded by g.1374.peg.1090 [g2] or g.1374.peg.1090 [g2].
- (S)-2-Aceto-2-hydroxybutanoate + H+ + NADPH <=> (R)-2,3-Dihydroxy-3-methylpentanoate + NADP+ in the cytosol. ketol-acid reductoisomerase (2-Acetolactate) (EC 1.1.1.86), encoded by 411485.10.peg.252 [g366].
- (R)-2,3-Dihydroxy-3-methylpentanoate => 3-methyl-2-oxopentanoate + H2O in the cytosol. Dihydroxy-acid dehydratase (2,3-dihydroxy-3-methylpentanoate) (EC 4.2.1.9), encoded by 411485.10.peg.251 [g205] or 411485.10.peg.589 [g206].